Nucleotide Salvage Pathway in an organism or community that the file does not name
Subsystem of SRR9222289.asm1 (Gibbons-Lab/2021_microbiome_course_data), a genome-scale metabolic model of an organism or community that the file does not name. It holds 111 reactions and 60 genes.
The model file names no subsystems; reactions are grouped by the subsystem or pathway that their identifiers have in BiGG, VMH, KEGG or MetaCyc, so a group may be only a fragment of its pathway.

1. 3'-nucleotidase (UMP) (periplasm), EC 3.1.3.6
   3 UMP + H2O => Phosphate + Uridine  (periplasm)
   Genes: k141_88_3
   Rhea 27890, 27891; KEGG R01877; MetaNetX MNXR94932

2. 3'-nucleotidase (CMP) (periplasm), EC 3.1.3.6
   3 CMP + H2O => Cytidine + Phosphate  (periplasm)
   Genes: k141_88_3
   Rhea 27894, 27895; KEGG R02370; MetaNetX MNXR94934

3. 3'-nucleotidase (AMP) (periplasm), EC 3.1.3.6
   3 AMP + H2O => Adenosine + Phosphate  (periplasm)
   Genes: k141_88_3
   Rhea 27898, 27899; KEGG R01562; MetaNetX MNXR94935

4. 3'-nucleotidase (GMP) (periplasm), EC 3.1.3.6
   Guanosine 3 phosphate + H2O => Guanosine + Phosphate  (periplasm)
   Genes: k141_88_3
   Rhea 27862, 27863; KEGG R02148; MetaNetX MNXR94936

5. Adenylate kinase, EC 2.7.4.3
   AMP + ATP <=> 2 ADP  (cytosol)
   Genes: k141_40_82
   Rhea 12973, 12974; KEGG R00127; MetaNetX MNXR95450

6. Adentylate kinase (GTP), EC 2.7.4.10, 2.7.4.4
   AMP + GTP <=> ADP + GDP  (cytosol)
   Genes: k141_161_15 or k141_40_82
   Rhea 29863, 29864; MetaNetX MNXR95452

7. Adenylate cyclase, EC 4.6.1.1
   ATP => CAMP + Diphosphate  (cytosol)
   Genes: k141_10_77
   Rhea 15389, 15390; KEGG R00089; MetaNetX MNXR95444

8. 3',5'-cyclic-nucleotide phosphodiesterase, EC 3.1.4.17, 3.1.4.53
   CAMP + H2O => AMP + H+  (cytosol)
   Rhea 25277, 25278; KEGG R00191; MetaNetX MNXR95886

9. AMP nucleosidase, EC 3.2.2.4
   AMP + H2O => Adenine + Alpha-D-Ribose 5-phosphate  (cytosol)
   Genes: k141_10_50
   MetaNetX MNXR95827

10. Adenine phosphoribosyltransferase, EC 2.4.2.7, 2.4.2.8
   Adenine + 5-Phospho-alpha-D-ribose 1-diphosphate => AMP + Diphosphate  (cytosol)
   Genes: k141_40_83 or k141_75_6
   Rhea 16609, 16610; KEGG R00190; MetaNetX MNXR95482

11. Purine-nucleoside phosphorylase (Adenosine), EC 2.4.2.1
   Adenosine + Phosphate <=> Adenine + Alpha-D-Ribose 1-phosphate  (cytosol)
   Genes: k141_104_122 or k141_168_8
   Rhea 27642, 27643; KEGG R01561; MetaNetX MNXR103343

12. Purine-nucleoside phosphorylase (Deoxyadenosine), EC 2.4.2.1
   Deoxyadenosine + Phosphate <=> 2-Deoxy-D-ribose 1-phosphate + Adenine  (cytosol)
   Genes: k141_104_122 or k141_168_8
   Rhea 27742, 27743; KEGG R02557; MetaNetX MNXR103344

13. Deoxyuridine phosphorylase, EC 2.4.2.1, 2.4.2.2, 2.4.2.3, 2.4.2.4
   Deoxyuridine + Phosphate <=> 2-Deoxy-D-ribose 1-phosphate + Uracil  (cytosol)
   Genes: k141_104_122 or k141_168_8
   Rhea 22824, 22825; KEGG R02484; MetaNetX MNXR97818

14. Purine-nucleoside phosphorylase (Deoxyguanosine), EC 2.4.2.1, 2.4.2.4
   Deoxyguanosine + Phosphate <=> 2-Deoxy-D-ribose 1-phosphate + Guanine  (cytosol)
   Genes: k141_104_122 or k141_168_8
   Rhea 27738, 27739; KEGG R01969; MetaNetX MNXR103346

15. Purine-nucleoside phosphorylase (Deoxyinosine), EC 2.4.2.1, 2.4.2.4
   Deoxyinosine + Phosphate <=> 2-Deoxy-D-ribose 1-phosphate + Hypoxanthine  (cytosol)
   Genes: k141_104_122 or k141_168_8
   Rhea 27750, 27751; KEGG R02748; MetaNetX MNXR103348

16. Thymidine phosphorylase, EC 2.4.2.2, 2.4.2.4
   Phosphate + Thymidine <=> 2-Deoxy-D-ribose 1-phosphate + Thymine  (cytosol)
   Genes: k141_104_122
   Rhea 16037, 16038; KEGG R01570; MetaNetX MNXR104887

17. Hypoxanthine phosphoribosyltransferase (Hypoxanthine), EC 2.4.2.8
   Hypoxanthine + 5-Phospho-alpha-D-ribose 1-diphosphate => IMP + Diphosphate  (cytosol)
   Genes: k141_40_83
   Rhea 17973, 17974; KEGG R01132; MetaNetX MNXR100752

18. 5'-nucleotidase (IMP), EC 3.1.3.5, 3.1.3.99
   H2O + IMP => Inosine + Phosphate  (cytosol)
   Genes: k141_53_92
   Rhea 27718, 27719; KEGG R01126; MetaNetX MNXR102030

19. Inosine hydrolase, EC 3.2.2.1, 3.2.2.2, 3.2.2.8
   H2O + Inosine => Hypoxanthine + D-Ribose  (cytosol)
   Genes: k141_174_23
   Rhea 16657, 16658; KEGG R01770; MetaNetX MNXR100844

20. Purine-nucleoside phosphorylase (Inosine), EC 2.4.2.1, 2.4.2.15
   Inosine + Phosphate <=> Hypoxanthine + Alpha-D-Ribose 1-phosphate  (cytosol)
   Genes: k141_104_122 or k141_168_8
   Rhea 27646, 27647; KEGG R01863; MetaNetX MNXR103347

21. Purine-nucleoside phosphorylase (Guanosine), EC 2.4.2.1, 2.4.2.15
   Guanosine + Phosphate <=> Guanine + Alpha-D-Ribose 1-phosphate  (cytosol)
   Genes: k141_104_122 or k141_168_8
   Rhea 13233, 13234; KEGG R02147; MetaNetX MNXR103345

22. Guanine deaminase, EC 3.5.4.3
   Guanine + H2O + H+ => Ammonium + Xanthine  (cytosol)
   Genes: k141_10_29 or k141_53_191
   Rhea 14665, 14666; KEGG R01676; MetaNetX MNXR100464

23. Purine-nucleoside phosphorylase (Xanthosine), EC 2.4.2.-, 2.4.2.1
   Phosphate + Xanthosine <=> Alpha-D-Ribose 1-phosphate + Xanthine  (cytosol)
   Genes: k141_104_122 or k141_168_8
   Rhea 27638, 27639; KEGG R02297; MetaNetX MNXR103349

24. Xanthine phosphoribosyltransferase, EC 2.4.2.22, 2.4.2.8
   5-Phospho-alpha-D-ribose 1-diphosphate + Xanthine => Diphosphate + Xanthosine 5'-phosphate  (cytosol)
   Genes: k141_128_46 or k141_40_83
   Rhea 10800, 10801; KEGG R02142; MetaNetX MNXR105243

25. 5'-nucleotidase (XMP), EC 3.1.3.5
   H2O + Xanthosine 5'-phosphate => Phosphate + Xanthosine  (cytosol)
   Genes: k141_53_92
   Rhea 28530, 28531; KEGG R02719; MetaNetX MNXR102029

26. Xanthosine hydrolase, EC 3.2.2.1
   H2O + Xanthosine => D-Ribose + Xanthine  (cytosol)
   Genes: k141_174_23
   Rhea 27994, 27995; KEGG R02143; MetaNetX MNXR105245

27. Guanine phosphoribosyltransferase, EC 2.4.2.22, 2.4.2.7, 2.4.2.8
   Guanine + 5-Phospho-alpha-D-ribose 1-diphosphate => GMP + Diphosphate  (cytosol)
   Genes: k141_40_83 or k141_75_6
   Rhea 25424, 25425; KEGG R01229; MetaNetX MNXR100409

28. Guanylate kinase (GMP:ATP), EC 2.7.4.8
   ATP + GMP <=> ADP + GDP  (cytosol)
   Genes: k141_161_15
   Rhea 20780, 20781; KEGG R00332; MetaNetX MNXR100144

29. 5'-nucleotidase (GMP), EC 3.1.3.5
   GMP + H2O => Guanosine + Phosphate  (cytosol)
   Genes: k141_53_92
   Rhea 27714, 27715; KEGG R01227; MetaNetX MNXR100381

30. Dihydrouracil dehydrogenase (NAD), EC 1.3.1.1
   5,6-dihydrouracil + NAD+ <=> H+ + NADH + Uracil  (cytosol)
   Genes: k141_74_10
   Rhea 20189, 20190; KEGG R00977; MetaNetX MNXR97816

31. Uracil phosphoribosyltransferase, EC 2.4.2.9
   5-Phospho-alpha-D-ribose 1-diphosphate + Uracil => Diphosphate + UMP  (cytosol)
   Genes: k141_27_24
   Rhea 13017, 13018; KEGG R00966; MetaNetX MNXR105142

32. 5'-nucleotidase (UMP), EC 3.1.3.5
   H2O + UMP => Phosphate + Uridine  (cytosol)
   Genes: k141_128_69 or k141_4_23 or k141_53_92
   Rhea 29359, 29360; KEGG R00963; MetaNetX MNXR102032

33. Uridine kinase  ATPUridine, EC 2.7.1.213, 2.7.1.48
   ATP + Uridine => ADP + H+ + UMP  (cytosol)
   Genes: k141_137_38
   Rhea 16825, 16826; KEGG R00964; MetaNetX MNXR105162

34. UMP kinase, EC 2.7.4.14, 2.7.4.22, 2.7.4.4
   ATP + UMP <=> ADP + UDP  (cytosol)
   Genes: k141_159_51 or k141_40_82 or k141_53_181 or k141_87_53 or (k141_159_51 and k141_53_181)
   Rhea 24400, 24401; KEGG R00158; MetaNetX MNXR105118

35. Uridine kinase (GTP:Uridine), EC 2.7.1.48
   GTP + Uridine => GDP + H+ + UMP  (cytosol)
   Genes: k141_137_38
   Rhea 27650, 27651; KEGG R00968; MetaNetX MNXR105163

36. Ap4A synthetase, EC 2.7.7
   2 ATP + H+ => P1,P4-Bis(5'-adenosyl) tetraphosphate + Diphosphate  (cytosol)
   Genes: k141_129_19 or k141_161_18
   Rhea 34935, 34936; MetaNetX MNXR95858

37. Ap4A hydrolase, EC 3.6.1.41
   P1,P4-Bis(5'-adenosyl) tetraphosphate + H2O => 2 ADP + 2 H+  (cytosol)
   Rhea 24252, 24253; KEGG R00125; MetaNetX MNXR95856

38. ATP amine hydrolysis (spontaneous), EC 3.5.4.17, 3.5.4.18
   ATP + H2O + H+ => ITP + Ammonium  (cytosol)
   Genes: none (spontaneous)
   Rhea 13037, 13038; KEGG R00088; MetaNetX MNXR96130

39. Adentylate kinase (ITP)
   AMP + ITP <=> ADP + IDP  (cytosol)
   Genes: k141_40_82
   Rhea 29867, 29868; MetaNetX MNXR95453

40. Nucleoside-triphosphatase (ITP), EC 3.6.1.5
   H2O + ITP => H+ + IDP + Phosphate  (cytosol)
   Genes: k141_53_174
   Rhea 28330, 28331; KEGG R00719; MetaNetX MNXR100892

41. Nucleoside triphosphate pyrophosphorylase (itp), EC 3.6.1.-, 3.6.1.8, 3.6.1.9
   H2O + ITP => H+ + IMP + Diphosphate  (cytosol)
   Genes: k141_57_112 or k141_73_7
   Rhea 29399, 29400; KEGG R00720; MetaNetX MNXR102056

42. Cytosine deaminase, EC 3.5.4.1
   Cytosine + H2O + H+ => Ammonium + Uracil  (cytosol)
   Genes: k141_53_191
   Rhea 20605, 20606; KEGG R00974; MetaNetX MNXR96927

43. Cytidylate kinase (CMP), EC 2.7.4.14, 2.7.4.25
   ATP + CMP <=> ADP + CDP  (cytosol)
   Genes: k141_159_51 or k141_40_82 or k141_87_53
   Rhea 11600, 11601; KEGG R00512; MetaNetX MNXR97047

44. Nucleoside-diphosphate kinase (ATP:CDP), EC 2.7.4.6
   ATP + CDP <=> ADP + CTP  (cytosol)
   Genes: k141_106_33 or k141_40_82
   Rhea 25237, 25238; KEGG R00570; MetaNetX MNXR101936

45. Nucleoside-triphosphatase (CTP), EC 3.6.1.15, 3.6.1.5
   CTP + H2O => CDP + H+ + Phosphate  (cytosol)
   Genes: k141_53_174 or k141_57_112
   Rhea 29387, 29388; KEGG R00569; MetaNetX MNXR102045

46. Pyruvate kinase(4), EC 2.7.1.40
   CDP + H+ + Phosphoenolpyruvate => CTP + Pyruvate  (cytosol)
   Genes: k141_137_121
   KEGG R00572; MetaNetX MNXR103373

47. Nucleoside triphosphate pyrophosphorylase (ctp), EC 3.6.1.65, 3.6.1.8, 3.6.1.9
   CTP + H2O => CMP + H+ + Diphosphate  (cytosol)
   Genes: k141_164_20 or k141_73_7
   Rhea 27762, 27763; KEGG R00515; MetaNetX MNXR102053

48. Ribonucleoside triphosphate reductase  CTP, EC 1.17.4.2
   CTP + Reduced thioredoxin => DCTP + H2O + Oxidized thioredoxin  (cytosol)
   Genes: k141_137_220 or k141_173_20 or k141_173_21 or k141_65_69
   KEGG R02022; MetaNetX MNXR104076

49. DCTP deaminase, EC 3.5.4.13
   DCTP + H2O + H+ => DUTP + Ammonium  (cytosol)
   Genes: k141_87_46
   Rhea 22680, 22681; KEGG R02325; MetaNetX MNXR97201

50. DUTP diphosphatase, EC 3.6.1.-, 3.6.1.23, 3.6.1.9
   DUTP + H2O => DUMP + H+ + Diphosphate  (cytosol)
   Genes: k141_148_13 or k141_164_20 or k141_73_7
   Rhea 10248, 10249; KEGG R02100; MetaNetX MNXR97822

51. 5'-nucleotidase (dUMP), EC 3.1.3.5, 3.1.3.89
   DUMP + H2O => Deoxyuridine + Phosphate  (cytosol)
   Genes: k141_128_69 or k141_4_23 or k141_53_92
   Rhea 29355, 29356; KEGG R02102; MetaNetX MNXR102028

52. Thymidylate synthase, EC 2.1.1.45
   DUMP + 5,10-Methylenetetrahydrofolate => 7,8-Dihydrofolate + DTMP  (cytosol)
   Genes: k141_159_59
   Rhea 12104, 12105; KEGG R02101; MetaNetX MNXR104889

53. DTMP kinase, EC 2.7.4.12, 2.7.4.13, 2.7.4.9
   ATP + DTMP <=> ADP + DTDP  (cytosol)
   Rhea 13517, 13518; KEGG R02094; MetaNetX MNXR97804

54. Nucleoside-diphosphate kinase (ATP:dTDP), EC 2.7.4.6
   ATP + DTDP <=> ADP + DTTP  (cytosol)
   Genes: k141_106_33 or k141_40_82
   Rhea 27682, 27683; KEGG R02093; MetaNetX MNXR101937

55. Nucleoside triphosphate pyrophosphorylase (dttp), EC 3.6.1.19, 3.6.1.9
   DTTP + H2O => DTMP + H+ + Diphosphate  (cytosol)
   Genes: k141_164_20 or k141_73_7 or k141_87_78
   Rhea 28534, 28535; KEGG R11323; MetaNetX MNXR97809

56. 5'-nucleotidase (dTMP), EC 3.1.3.35, 3.1.3.5, 3.1.3.89
   DTMP + H2O => Phosphate + Thymidine  (cytosol)
   Genes: k141_128_69 or k141_4_23 or k141_53_92
   Rhea 11080, 11081; KEGG R01569; MetaNetX MNXR102035

57. Uridylate kinase (dUMP), EC 2.7.4.13, 2.7.4.4, 2.7.4.9
   ATP + DUMP <=> ADP + DUDP  (cytosol)
   Genes: k141_159_51 or k141_40_82 or k141_53_181
   Rhea 30655, 30656; KEGG R02098; MetaNetX MNXR105160

58. Nucleoside-diphosphate kinase (ATP:dUDP), EC 2.7.4.6
   ATP + DUDP <=> ADP + DUTP  (cytosol)
   Genes: k141_106_33 or k141_40_82
   Rhea 28582, 28583; KEGG R02331; MetaNetX MNXR101938

59. Nucleoside-diphosphate kinase (ATP:dCDP), EC 2.7.4.6
   ATP + DCDP <=> ADP + DCTP  (cytosol)
   Genes: k141_106_33 or k141_40_82
   Rhea 27678, 27679; KEGG R02326; MetaNetX MNXR101939

60. Nucleoside triphosphate pyrophosphorylase (dctp), EC 3.6.1.12, 3.6.1.65, 3.6.1.9
   DCTP + H2O => DCMP + H+ + Diphosphate  (cytosol)
   Genes: k141_164_20 or k141_73_7 or k141_87_78
   Rhea 22636, 22637; KEGG R01668; MetaNetX MNXR97203

61. Cytidylate kinase (dCMP), EC 2.7.4.13, 2.7.4.14, 2.7.4.25
   ATP + DCMP <=> ADP + DCDP  (cytosol)
   Genes: k141_159_51 or k141_40_82
   Rhea 25094, 25095; KEGG R01665; MetaNetX MNXR97053

62. 5'-nucleotidase (dCMP), EC 3.1.3.5, 3.1.3.89
   DCMP + H2O => Deoxycytidine + Phosphate  (cytosol)
   Genes: k141_53_92
   Rhea 29363, 29364; KEGG R01664; MetaNetX MNXR102033

63. Deoxycytidine deaminase, EC 3.5.4.5
   Deoxycytidine + H2O + H+ => Deoxyuridine + Ammonium  (cytosol)
   Genes: k141_87_46
   Rhea 13433, 13434; KEGG R02485; MetaNetX MNXR97207

64. Ribonucleoside-triphosphate reductase (CTP) (flavodoxin)
   CTP + Flavodoxin (reduced) - obsolete => DCTP + Flavodoxin (oxidized) - obsolete + H2O  (cytosol)
   Genes: k141_32_3 or k141_53_82
   MetaNetX MNXR104077

65. Ribonucleoside-diphosphate reductase (CDP), EC 1.17.4.1
   CDP + Reduced thioredoxin => DCDP + H2O + Oxidized thioredoxin  (cytosol)
   Genes: k141_101_3 or k141_109_24 or k141_137_220 or k141_22_12 or k141_65_69 or k141_87_16 or (k141_173_21 and k141_65_69)
   KEGG R02024; MetaNetX MNXR104064

66. Diguanylate cyclase
   2 GTP => Cyclic diguanosine monophosphate + 2 Diphosphate  (cytosol)
   Genes: k141_10_96 or k141_156_11 or k141_35_3 or k141_57_65
   MetaNetX MNXR97353

67. GTP diphosphohydrolase, EC 3.6.1.5
   GTP + 2 H2O => GMP + 2 H+ + 2 Phosphate  (cytosol)
   Genes: k141_53_83
   MetaNetX MNXR100458

68. GTP amine hydrolysis (spontaneous)
   GTP + H2O + H+ => Ammonium + XTP  (cytosol)
   Genes: none (spontaneous)
   MetaNetX MNXR100459

69. Nucleoside triphosphate pyrophosphorylase (xtp), EC 3.6.1.-, 3.6.1.66
   H2O + XTP => H+ + Diphosphate + Xanthosine 5'-phosphate  (cytosol)
   Genes: k141_57_112 or k141_73_7
   Rhea 28610, 28611; KEGG R02720; MetaNetX MNXR102051

70. Linear diguanylate phosphodiesterase
   5-Phosphoguanylyl(3->5)guanosine + H2O => 2 GMP + H+  (cytosol)
   MetaNetX MNXR101036

71. Nucleoside-diphosphate kinase (ATP:GDP), EC 2.7.4.6
   ATP + GDP <=> ADP + GTP  (cytosol)
   Genes: k141_106_33 or k141_40_82
   Rhea 27686, 27687; KEGG R00330; MetaNetX MNXR96119

72. Nucleoside-diphosphate kinase (ATP:UDP), EC 2.7.4.6
   ATP + UDP <=> ADP + UTP  (cytosol)
   Genes: k141_106_33 or k141_40_82
   Rhea 25098, 25099; KEGG R00156; MetaNetX MNXR101935

73. Nucleoside triphosphate pyrophosphorylase (utp), EC 3.6.1.8, 3.6.1.9
   H2O + UTP => H+ + Diphosphate + UMP  (cytosol)
   Genes: k141_73_7
   Rhea 29395, 29396; KEGG R00662; MetaNetX MNXR102055

74. Ribonucleoside triphosphate reductase  UTP, EC 1.17.4.2
   Reduced thioredoxin + UTP => DUTP + H2O + Oxidized thioredoxin  (cytosol)
   Genes: k141_137_220 or k141_173_20 or k141_173_21 or k141_65_69
   KEGG R02023; MetaNetX MNXR104079

75. Ribonucleoside-triphosphate reductase (UTP) (flavodoxin)
   Flavodoxin (reduced) - obsolete + UTP => DUTP + Flavodoxin (oxidized) - obsolete + H2O  (cytosol)
   Genes: k141_32_3 or k141_53_82
   MetaNetX MNXR104080

76. Nicotinate-nucleotide adenylyltransferase, EC 2.7.7.1, 2.7.7.18
   ATP + H+ + Nicotinate D-ribonucleotide <=> Deamino-NAD+ + Diphosphate  (cytosol)
   Genes: k141_161_17
   Rhea 22860, 22861; KEGG R03005; MetaNetX MNXR101978

77. 5'-nucleotidase (UMP), EC 3.1.3.5
   H2O + UMP => Phosphate + Uridine  (periplasm)
   Genes: k141_88_3
   Rhea 29359, 29360; KEGG R00963; MetaNetX MNXR102032

78. 5'-nucleotidase (CMP), EC 3.1.3.5, 3.1.3.91
   CMP + H2O => Cytidine + Phosphate  (cytosol)
   Genes: k141_53_92
   Rhea 29367, 29368; KEGG R00511; MetaNetX MNXR102034

79. Cytidine deaminase, EC 3.5.4.5
   Cytidine + H2O + H+ => Ammonium + Uridine  (cytosol)
   Genes: k141_168_25
   Rhea 16069, 16070; KEGG R01878; MetaNetX MNXR97039

80. ATP:cytidine 5'-phosphotransferase, EC 2.7.1.213, 2.7.1.48
   ATP + Cytidine => ADP + CMP + H+  (cytosol)
   Genes: k141_137_38
   Rhea 24674, 24675; KEGG R00513; MetaNetX MNXR97041

81. Cytidine kinase (GTP), EC 2.7.1.213, 2.7.1.48
   Cytidine + GTP => CMP + GDP + H+  (cytosol)
   Genes: k141_137_38
   Rhea 28162, 28163; KEGG R00517; MetaNetX MNXR97042

82. 5'-nucleotidase (AMP), EC 3.1.3.5
   AMP + H2O => Adenosine + Phosphate  (cytosol)
   Genes: k141_53_92
   Rhea 29375, 29376; KEGG R00183; MetaNetX MNXR102037

83. Adenosine deaminase, EC 3.5.4.4
   Adenosine + H2O + H+ => Inosine + Ammonium  (cytosol)
   Genes: k141_53_191
   Rhea 24408, 24409; KEGG R01560; MetaNetX MNXR95432

84. Adenosine kinase, EC 2.7.1.20, 2.7.1.74
   Adenosine + ATP => ADP + AMP + H+  (cytosol)
   Genes: k141_102_17 or k141_40_82
   Rhea 20824, 20825; KEGG R00185; MetaNetX MNXR95456

85. Nucleoside-triphosphatase (GTP), EC 3.6.1.15, 3.6.1.5, 3.6.5.1, 3.6.5.2, 3.6.5.3, 3.6.5.4, 3.6.5.5, 3.6.5.6
   GTP + H2O => GDP + H+ + Phosphate  (cytosol)
   Genes: k141_137_125 or k141_149_44 or k141_159_54 or k141_31_37 or k141_53_174 or k141_83_12 or (k141_159_77 and k141_31_37 and k141_57_112 and k141_60_69)
   Rhea 19669, 19670; KEGG R00335; MetaNetX MNXR102043

86. Nucleoside triphosphate pyrophosphorylase (gtp), EC 3.6.1.-, 3.6.1.8, 3.6.1.9
   GTP + H2O => GMP + H+ + Diphosphate  (cytosol)
   Genes: k141_164_20 or k141_73_7
   Rhea 29391, 29392; KEGG R00426; MetaNetX MNXR102052

87. Nucleoside triphosphate pyrophosphorylase (atp), EC 3.6.1.8, 3.6.1.9
   ATP + H2O => AMP + H+ + Diphosphate  (cytosol)
   Genes: k141_73_7
   Rhea 14245, 14246; KEGG R00087; MetaNetX MNXR102054

88. Nucleoside triphosphate tripolyhydrolase
   GTP + H2O => Guanosine + Inorganic triphosphate  (cytosol)
   Genes: k141_53_173
   Rhea 30559, 30560; MetaNetX MNXR102058

89. Pyruvate kinase(2), EC 2.7.1.40
   H+ + Phosphoenolpyruvate + UDP => Pyruvate + UTP  (cytosol)
   Genes: k141_137_121
   KEGG R00659; MetaNetX MNXR103372

90. Pyruvate kinase(3), EC 2.7.1.40
   GDP + H+ + Phosphoenolpyruvate => GTP + Pyruvate  (cytosol)
   Genes: k141_137_121
   Rhea 30295, 30296; KEGG R00430; MetaNetX MNXR100460

91. Ribonucleoside-diphosphate reductase (ADP), EC 1.17.4.1
   ADP + Reduced thioredoxin => DADP + H2O + Oxidized thioredoxin  (cytosol)
   Genes: k141_101_3 or k141_109_24 or k141_137_220 or k141_22_12 or k141_65_69 or k141_87_16 or (k141_173_21 and k141_65_69)
   KEGG R02017; MetaNetX MNXR104060

92. Deoxyadenylate kinase, EC 2.7.4.11, 2.7.4.13, 2.7.4.3
   ATP + DAMP <=> ADP + DADP  (cytosol)
   Genes: k141_40_82
   Rhea 23100, 23101; KEGG R01547; MetaNetX MNXR96117

93. Nucleoside-diphosphate kinase (ATP:dADP), EC 2.7.4.6
   ATP + DADP <=> ADP + DATP  (cytosol)
   Genes: k141_106_33 or k141_40_82
   Rhea 27674, 27675; KEGG R01137; MetaNetX MNXR101940

94. DATP amine hydrolysis (spontaneous)
   DATP + H2O + H+ => DITP(4-) + Ammonium  (cytosol)
   Genes: none (spontaneous)
   MetaNetX MNXR97174

95. Nucleoside-triphosphatase (dITP)
   DITP(4-) + H2O => DIDP; 2'-deoxyinosine-5'-diphosphate(3-) + H+ + Phosphate  (cytosol)
   Genes: k141_57_112
   Rhea 30859, 30860; MetaNetX MNXR102040

96. Nucleoside triphosphate pyrophosphorylase (ditp), EC 3.6.1.-, 3.6.1.66
   DITP(4-) + H2O => DIMP C10H12N4O7P + H+ + Diphosphate  (cytosol)
   Genes: k141_57_112 or k141_73_7
   Rhea 28342, 28343; KEGG R03531; MetaNetX MNXR102050

97. 5'-nucleotidase (dIMP)
   DIMP C10H12N4O7P + H2O => Deoxyinosine + Phosphate  (cytosol)
   Genes: k141_53_92
   Rhea 29383, 29384; MetaNetX MNXR102031

98. Nucleoside triphosphate pyrophosphorylase (datp), EC 3.6.1.19, 3.6.1.9
   DATP + H2O => DAMP + H+ + Diphosphate  (cytosol)
   Genes: k141_73_7 or k141_87_78
   Rhea 28334, 28335; MetaNetX MNXR97173

99. 5'-nucleotidase (dAMP), EC 3.1.3.5, 3.1.3.89
   DAMP + H2O => Deoxyadenosine + Phosphate  (cytosol)
   Genes: k141_53_92
   Rhea 29371, 29372; KEGG R02088; MetaNetX MNXR102036

100. Deoxyadenosine deaminase, EC 3.5.4.4
   Deoxyadenosine + H2O + H+ => Deoxyinosine + Ammonium  (cytosol)
   Genes: k141_53_191
   Rhea 28190, 28191; KEGG R02556; MetaNetX MNXR97076

101. Ribonucleoside-diphosphate reductase (GDP), EC 1.17.4.1
   GDP + Reduced thioredoxin => DGDP + H2O + Oxidized thioredoxin  (cytosol)
   Genes: k141_101_3 or k141_109_24 or k141_137_220 or k141_22_12 or k141_65_69 or k141_87_16 or (k141_173_21 and k141_65_69)
   KEGG R02019; MetaNetX MNXR104062

102. Deoxyguanylate kinase (dGMP:ATP), EC 2.7.4.12, 2.7.4.13, 2.7.4.8
   ATP + DGMP <=> ADP + DGDP  (cytosol)
   Genes: k141_161_15
   Rhea 12697, 12698; KEGG R02090; MetaNetX MNXR97320

103. Nucleoside-diphosphate kinase (ATP:dGDP), EC 2.7.4.6
   ATP + DGDP <=> ADP + DGTP  (cytosol)
   Genes: k141_106_33 or k141_40_82
   Rhea 27690, 27691; KEGG R01857; MetaNetX MNXR96118

104. Nucleoside triphosphate pyrophosphorylase (dgtp), EC 3.6.1.-, 3.6.1.19, 3.6.1.9
   DGTP + H2O => DGMP + H+ + Diphosphate  (cytosol)
   Genes: k141_164_20 or k141_73_7
   Rhea 28362, 28363; KEGG R01855; MetaNetX MNXR102049

105. 5'-nucleotidase (dGMP), EC 3.1.3.5, 3.1.3.89
   DGMP + H2O => Deoxyguanosine + Phosphate  (cytosol)
   Genes: k141_53_92
   Rhea 29379, 29380; KEGG R01968; MetaNetX MNXR102038

106. Nucleoside triphosphate tripolyhydrolase, EC 3.1.5.1
   DGTP + H2O => Deoxyguanosine + Inorganic triphosphate  (cytosol)
   Genes: k141_53_173
   Rhea 15193, 15194; KEGG R01856; MetaNetX MNXR102057

107. Ribonucleoside-diphosphate reductase (UDP), EC 1.17.4.1
   Reduced thioredoxin + UDP => DUDP + H2O + Oxidized thioredoxin  (cytosol)
   Genes: k141_101_3 or k141_109_24 or k141_137_220 or k141_22_12 or k141_65_69 or k141_87_16 or (k141_173_21 and k141_65_69)
   KEGG R02018; MetaNetX MNXR104066

108. Ribonucleoside triphosphate reductase  ATP, EC 1.17.4.2
   ATP + Reduced thioredoxin => DATP + H2O + Oxidized thioredoxin  (cytosol)
   Genes: k141_137_220 or k141_173_20 or k141_173_21 or k141_65_69
   KEGG R02014; MetaNetX MNXR104070

109. Ribonucleoside-triphosphate reductase (ATP) (flavodoxin)
   ATP + Flavodoxin (reduced) - obsolete => DATP + Flavodoxin (oxidized) - obsolete + H2O  (cytosol)
   Genes: k141_32_3 or k141_53_82
   MetaNetX MNXR104071

110. Ribonucleoside triphosphate reductase  GTP, EC 1.17.4.2
   GTP + Reduced thioredoxin => DGTP + H2O + Oxidized thioredoxin  (cytosol)
   Genes: k141_137_220 or k141_173_20 or k141_173_21 or k141_65_69
   KEGG R02020; MetaNetX MNXR104073

111. Ribonucleoside-triphosphate reductase (GTP) (flavodoxin)
   Flavodoxin (reduced) - obsolete + GTP => DGTP + Flavodoxin (oxidized) - obsolete + H2O  (cytosol)
   Genes: k141_32_3 or k141_53_82
   MetaNetX MNXR104074